One subsystem of AGORA 1.03 Enterobacter aerogenes KCTC 2190, a genome-scale metabolic model of Enterobacter aerogenes KCTC 2190: 33 reactions and 36 genes.

1. 2-Hydroxy-3-keto-5-methylthiopentenyl-1-phosphate isomerase
   2-Hydroxy-3-keto-5-methylthiopentenyl-1-phosphate → 2,3-diketo-5-methylthio-1-phosphopentane  (cytosol)
   Genes: g.55.peg.1444

2. Acireductone Synthase (Homo Sapiens)
   2,3-diketo-5-methylthio-1-phosphopentane + H2O → 1,2-Dihydroxy-5-(methylthio)pent-1-en-3-one + H+ + phosphate  (cytosol)
   Genes: g.55.peg.1444

3. Acireductone Dixoygenase 1 (Homo Sapiens)
   1,2-Dihydroxy-5-(methylthio)pent-1-en-3-one + O2 → 2-keto-4-methylthiobutyrate + Formate + H+  (cytosol)
   Genes: g.55.peg.1200

4. 2-keto-4-methylthiobutyrate transamination, EC 2.6.1.5, 2.6.1.57
   2-keto-4-methylthiobutyrate + L-glutamate(1-) → 2-Oxoglutarate + L-methionine  (cytosol)
   Genes: g.55.peg.1604

5. Methionine Adenosyltransferase, EC 2.5.1.6
   ATP + H2O + L-methionine → S-Adenosyl-L-methionine + phosphate + Diphosphate  (cytosol)
   Genes: g.55.peg.4299

6. Methyltransferase
   5 Methyltetrahydropteroyltri L glutamate + S-Adenosyl-L-homocysteine + H+ ⇌ S-Adenosyl-L-methionine + Tetrahydropteroyltri L glutamate  (cytosol)
   Genes: g.55.peg.1515 or g.55.peg.905

7. homocysteine S-methyltransferase, EC 2.1.1, 2.1.1.10
   S-Adenosyl-L-methionine + L-homocysteine → S-Adenosyl-L-homocysteine + H+ + L-methionine  (cytosol)
   Genes: 1028307.3.peg.2449

8. Adenosylhomocysteinase
   S-Adenosyl-L-homocysteine + H2O ⇌ Adenosine + L-homocysteine  (cytosol)
   Genes: g.55.peg.4470 or g.55.peg.1182

9. Cystathionine Beta-Synthase, EC 4.2.1.22
   L-homocysteine + L-serine → L-cystathionine + H2O  (cytosol)
   Genes: 1028307.3.peg.3765

10. Cystathionine G-Lyase, EC 4.4.1.1
   L-cystathionine + H2O → 2-Oxobutanoate + L-cysteine + Ammonium  (cytosol)
   Genes: g.55.peg.3901

11. O-succinylhomoserine lyase (elimination), reversible, EC 2.5.1.48, 4.2.99.9, 4.3.1
   H2O + O-Succinyl-L-homoserine ⇌ 2-Oxobutanoate + H+ + Ammonium + Succinate  (cytosol)
   Genes: g.55.peg.825

12. O-succinylhomoserine lyase reversible
   L-cysteine + O-Succinyl-L-homoserine ⇌ L-cystathionine + H+ + Succinate  (cytosol)
   Genes: 1028307.3.peg.1511

13. cystathionine b-lyase, EC 4.4.1.8
   L-cystathionine + H2O → L-homocysteine + Ammonium + pyruvate  (cytosol)
   Genes: 1028307.3.peg.3600 or 1028307.3.peg.693

14. Homocysteine Methyltransferase, EC 2.1.1.10
   L-homocysteine + S-Methyl-L-methionine → H+ + 2 L-methionine  (cytosol)
   Genes: g.55.peg.1342

15. methionine g lyase, EC 4.4.1.11
   H2O + L-methionine → 2-Oxobutanoate + Methanethiol + Ammonium  (cytosol)
   Genes: g.55.peg.3428

16. Methionine Synthase, EC 2.1.1.13
   5-Methyltetrahydrofolate + L-homocysteine → H+ + L-methionine + 5,6,7,8-Tetrahydrofolate  (cytosol)
   Genes: 1028307.3.peg.1647

17. 5 methyltetrahydropteroyltriglutamate homocysteine S methyltransferase
   5 Methyltetrahydropteroyltri L glutamate + L-homocysteine → L-methionine + Tetrahydropteroyltri L glutamate  (cytosol)
   Genes: 1028307.3.peg.1586 or 1028307.3.peg.2705 or 1028307.3.peg.3701

18. D-cysteine desulfhydrase
   D-Cysteine + H2O ⇌ Hydrogen sulfide + Ammonium + pyruvate  (cytosol)

19. cysteine synthase, EC 2.5.1.47, 2.5.1.65
   O-Acetyl-L-serine + Hydrogen sulfide → acetate + L-cysteine + H+  (cytosol)
   Genes: 1028307.3.peg.62 or 1028307.3.peg.70

20. cysteine synthase (Thiosulfate)
   O-Acetyl-L-serine + Reduced thioredoxin + thiosulfate(2-) ⇌ acetate + L-cysteine + H+ + Sulfite + Oxidized thioredoxin  (cytosol)
   Genes: 1028307.3.peg.62 or 1028307.3.peg.70

21. Cysteine Desulfhydrase, EC 4.4.1.1, 4.4.1.28, 4.4.1.8
   L-cysteine + H2O → Hydrogen sulfide + Ammonium + pyruvate  (cytosol)
   Genes: g.55.peg.3901 or g.55.peg.4008

22. O-succinylhomoserine lyase (H2S), irreversible, EC 2.5.1.-, 2.5.1.48
   Hydrogen sulfide + O-Succinyl-L-homoserine → H+ + L-homocysteine + Succinate  (cytosol)
   Genes: 1028307.3.peg.1511

23. sulfite reductase (NADPH2), EC 1.8.1.2
   3 H2O + Hydrogen sulfide + 3 NADP+ ⇌ 5 H+ + 3 NADPH + Sulfite  (cytosol)
   Genes: g.55.peg.3126 and g.55.peg.3768

24. Cysteine racemase
   L-cysteine ⇌ D-Cysteine  (cytosol)

25. O-Acetyl-L-homoserine succinate-lyase (adding cysteine), EC 2.5.1.48
   O-Acetyl-L-homoserine + L-cysteine → acetate + L-cystathionine + H+  (cytosol)
   Genes: 1028307.3.peg.1511

26. S-adenosylhomocysteine nucleosidase reversible, EC 3.2.2.9
   S-Adenosyl-L-homocysteine + H2O ⇌ Adenine + S-Ribosyl-L-homocysteine  (cytosol)
   Genes: g.55.peg.1830 and g.55.peg.1830

27. S-ribosylhomocysteine cleavage enzyme, EC 4.4.1.21
   S-Ribosyl-L-homocysteine → 4,5-dihydroxy-2,3-pentanedione + L-homocysteine  (cytosol)
   Genes: g.55.peg.2513

28. homoserine O-succinyltransferase, EC 2.3.1.46
   L-homoserine + Succinyl-CoA → CoA + O-Succinyl-L-homoserine  (cytosol)
   Genes: 1028307.3.peg.1641

29. 3-Mercaptolactate:NAD+ Oxidoreductase
   3-Mercaptolactate + NAD+ ⇌ H+ + 3-mercaptopyruvate + NADH  (cytosol)
   Genes: g.55.peg.195

30. 3-Mercaptopyruvate Sulfurtransferase, EC 2.8.1.2
   hydrogen cyanide + 3-mercaptopyruvate → H+ + pyruvate + thiocyanate  (cytosol)
   Genes: g.55.peg.2107

31. RE3009C
   Phosphoadenosine phosphosulfate + Reduced thioredoxin → 2 H+ + adenosine 3,5-bismonophosphate(4-) + Sulfite + Oxidized thioredoxin  (cytosol)
   Genes: unknown gene and g.55.peg.3879

32. Serine acetyltransferase (EC 2.3.1.30)
   Acetyl-CoA + L-serine → O-Acetyl-L-serine + CoA  (cytosol)
   Genes: 1028307.3.peg.1244

33. L-Serine Ammonia-Lyase Ec:4.3.1.17
   L-serine → Ammonium + pyruvate  (cytosol)
   Genes: g.55.peg.3276 or g.55.peg.3707 or g.55.peg.3450

Subsystem: Methionine and cysteine metabolism